One subsystem of L_pla_gurobi (Anna-cell/mimeco), a genome-scale metabolic model of an organism or community that the file does not name: 5 reactions and 4 genes.
The model file names no subsystems; reactions are grouped by the subsystem or pathway that their identifiers have in BiGG, VMH, KEGG or MetaCyc, so a group may be only a fragment of its pathway.

1. A6PAG
   ATP + D-Galactose → ADP + D-Galactose 6-phosphate + H+  (cytosol)
   Genes: WP_011102225.1

2. A6PAG2
   ATP + Beta D-Galactose → ADP + D-Galactose 6-phosphate + H+  (cytosol)
   Genes: WP_011102225.1

3. DGAK
   Alpha D-glucose → D-Fructose  (cytosol)
   Genes: WP_011102192.1

4. L-rhamnose transport via proton symport
   H+ [extracellular space] + L-Rhamnose [extracellular space] → H+ [cytosol] + L-Rhamnose [cytosol]
   Genes: WP_003643054.1

5. D sorbitol dehydrogenase  D fructose producing, EC 1.1.1.14, 1.1.1.15
   NAD+ + D-Sorbitol → D-Fructose + H+ + NADH  (cytosol)
   Genes: WP_003642907.1

Subsystem: Fructose and mannose metabolism